One subsystem of Automatically generated model for Zebrafish-Liver-wt - Zebrafish-Liver-wt (SimonLammmm/ad-pd-retinoid), a genome-scale metabolic model of an organism or community that the file does not name: 4 reactions.
The model file names no subsystems; reactions are grouped by the subsystem or pathway that their identifiers have in BiGG, VMH, KEGG or MetaCyc, so a group may be only a fragment of its pathway.

1. [1,4-(N-Acetyl-beta-D-glucosaminyl)]n glycanohydrolase [extracellular], EC 3.2.1.14
   2 H2O + Chtn c => 3 N-Acetyl-D-glucosamine  (extracellular space)

2. N-acetyl-D-glucosamine 2-epimerase [cytosol], EC 5.1.3.8
   N-Acetyl-D-glucosamine <=> N-Acetyl-D-mannosamine  (cytoplasm)

3. phosphoenolpyruvate:N-acetyl-D-mannosamine C-(1-carboxyvinyl)transferase (phosphate-hydrolysing, 2-carboxy-2-oxoethyl-forming) [cytosol], EC 2.5.1.56
   Phosphate + N-Acetylneuraminate <=> H2O + Phosphoenolpyruvate + N-Acetyl-D-mannosamine  (cytoplasm)

4. ATP:D-glucosamine 6-phosphotransferase [mitochondrial outer membrane], EC 2.7.1.1
   ATP + D-Glucosamine => ADP + D-Glucosamine 6-phosphate  (cytoplasm)

Subsystem: Aminosugar metabolism